FSW8-bin-2_model_KBase_model (celawson87/reverseEcology): Pantothenate and CoA biosynthesis
Organism: an organism or community that the file does not name
11 reactions and 9 genes.
The model file names no subsystems; reactions are grouped by the subsystem or pathway that their identifiers have in BiGG, VMH, KEGG or MetaCyc, so a group may be only a fragment of its pathway.

1. CoA:apo-[acyl-carrier-protein] pantetheinephosphotransferase (rxn06023_c0), EC 2.7.8.-, 2.7.8.7
   CoA + apo-ACP <-> Adenosine 3-5-bisphosphate + ACP  (cytosol_0)
   Genes: FSW8-bin-2.genome.CDS.2523

2. ATP:pantothenate 4'-phosphotransferase (rxn12510_c0), EC 2.7.1.33
   ATP + PAN <-> ADP + H+ + 4-phosphopantothenate  (cytosol_0)
   Genes: FSW8-bin-2.genome.CDS.1744

3. 4 Phosphopantothenate L cysteine ligase (rxn09177_c0), EC 6.3.2.5
   CTP + L-Cysteine + 4-phosphopantothenate -> PPi + CMP + 2 H+ + (R)-4'-Phosphopantothenoyl-L-cysteine  (cytosol_0)
   Genes: FSW8-bin-2.genome.CDS.2288

4. N-[(R)-4'-Phosphopantothenoyl]-L-cysteine carboxy-lyase (rxn02341_c0), EC 4.1.1.36
   H+ + (R)-4'-Phosphopantothenoyl-L-cysteine -> CO2 + Phosphopantetheine  (cytosol_0)
   Genes: (FSW8-bin-2.genome.CDS.2288) and (FSW8-bin-2.genome.CDS.2288)

5. ATP:pantetheine-4'-phosphate adenylyltransferase (rxn02175_c0), EC 2.7.7.3
   ATP + Phosphopantetheine <-> PPi + Dephospho-CoA  (cytosol_0)
   Genes: FSW8-bin-2.genome.CDS.2419

6. ATP:dephospho-CoA 3'-phosphotransferase (rxn00100_c0), EC 2.7.1.24
   ATP + Dephospho-CoA -> ADP + CoA + H+  (cytosol_0)
   Genes: FSW8-bin-2.genome.CDS.1560

7. 4 Phosphopantothenate L cysteine ligase (rxn12512_c0), EC 6.3.2.5, 6.3.2.51
   ATP + L-Cysteine + 4-phosphopantothenate -> PPi + AMP + 2 H+ + (R)-4'-Phosphopantothenoyl-L-cysteine  (cytosol_0)
   Genes: FSW8-bin-2.genome.CDS.2288

8. Pantoate NADP 2 oxidoreductase (rxn01790_c0), EC 1.1.1.169
   NADP + Pantoate <-> NADPH + H+ + 2-Dehydropantoate  (cytosol_0)
   Genes: FSW8-bin-2.genome.CDS.1950

9. 5 10 Methylenetetrahydrofolate 3 methyl 2 oxobutanoate hydroxymethyltransferase (rxn00912_c0), EC 2.1.2.11
   H2O + 3-Methyl-2-oxobutanoate + 5-10-Methylenetetrahydrofolate <-> Tetrahydrofolate + 2-Dehydropantoate  (cytosol_0)
   Genes: ((FSW8-bin-2.genome.CDS.1653)) or ((FSW8-bin-2.genome.CDS.2501))

10. 2,3-Dihydroxy-3-methylbutanoate:NADP+ oxidoreductase (isomerizing) (rxn02186_c0), EC 1.1.1.86
   NADPH + H+ + ALCTT <-> NADP + 2,3-Dihydroxy-isovalerate  (cytosol_0)
   Genes: ((FSW8-bin-2.genome.CDS.1950)) or ((FSW8-bin-2.genome.CDS.1950))

11. 2,3-Dihydroxy-3-methylbutanoate hydro-lyase (rxn00898_c0), EC 4.2.1.9
   2,3-Dihydroxy-isovalerate -> H2O + 3-Methyl-2-oxobutanoate  (cytosol_0)
   Genes: FSW8-bin-2.genome.CDS.1947

Genes: FSW8-bin-2.genome.CDS.2288, FSW8-bin-2.genome.CDS.1947, FSW8-bin-2.genome.CDS.1560, FSW8-bin-2.genome.CDS.2419, FSW8-bin-2.genome.CDS.2523, FSW8-bin-2.genome.CDS.1744, FSW8-bin-2.genome.CDS.1950, FSW8-bin-2.genome.CDS.1653, FSW8-bin-2.genome.CDS.2501